Organism: Homo sapiens
Category: Metabolic

## Description
A triglyceride (TG, triacylglycerol, TAG, or triacylglyceride) is an ester derived from glycerol and three fatty acids. Triglycerides are the main constituents of body fat in humans and other animals, as well as vegetable fat. They are also present in the blood to enable the bidirectional transference of adipose fat and blood glucose from the liver, and are a major component of human skin oils. (Wikipedia) De novo biosynthesis of triglycerides is also known as the phosphatidic acid pathway, and it is mainly associated with the liver and adipose tissue. All membrane-localized enzymes are coloured dark green in the image. First, dihydroxyacetone phosphate (or glycerone phosphate) from glycolysis is used by the cytosolic enzyme glycerol-3-phosphate dehydrogenase [NAD(+)] to synthesize sn-glycerol 3-phosphate. Second, the mitochondrial outer membrane enzyme glycerol-3-phosphate acyltransferase esterifies an acyl-group to the sn-1 position of sn-glycerol 3-phosphate to form 1-acyl-sn-glycerol 3-phosphate (lysophosphatidic acid or LPA). The next three steps are localized to the endoplasmic reticulum membrane. The enzyme 1-acyl-sn-glycerol-3-phosphate acyltransferase converts LPA into phosphatidic acid (1,2-diacyl-sn-glycerol 3-phosphate) by esterifying an acyl-group to the sn-2 position of the glycerol backbone. Next, magnesium-dependent phosphatidate phosphatase catalyzes the conversion of phosphatidic acid into diacylglycerol. Last, the enzyme diacylglycerol O-acyltransferase synthesizes triacylglycerol from diacylglycerol and a fatty acyl-CoA.

## Steps
1. NADH + Dihydroxyacetone phosphate + Hydrogen Ion => NAD + Glycerol 3-phosphate; enzyme: Glycerol-3-phosphate dehydrogenase [NAD(+)], cytoplasmic (GPD1)
2. Docosanoyl-CoA + Glycerol 3-phosphate => Coenzyme A + LPA(22:0/0:0); enzyme: Glycerol-3-phosphate acyltransferase 1, mitochondrial (GPAM)
3. Eicosadienoyl-CoA + LPA(22:0/0:0) => Coenzyme A + PA(22:0/20:2(11Z,14Z)); enzyme: 1-acyl-sn-glycerol-3-phosphate acyltransferase alpha (AGPAT1)
4. Water + PA(22:0/20:2(11Z,14Z)) => DG(22:0/20:2(11Z,14Z)/0:0) + Phosphate; enzyme: Phosphatidate phosphatase LPIN1 (LPIN1)
5. DG(22:0/20:2(11Z,14Z)/0:0) + Osbondoyl-CoA => Coenzyme A + TG(22:0/20:2(11Z,14Z)/22:5(4Z,7Z,10Z,13Z,16Z)); enzyme: Diacylglycerol O-acyltransferase 1 (DGAT1)

## Linked pathways
Glycolysis via Dihydroxyacetone phosphate

## Proteins
Glycerol-3-phosphate acyltransferase 1, mitochondrial (GPAM, Q9HCL2); Glycerol-3-phosphate dehydrogenase [NAD(+)], cytoplasmic (GPD1, P21695); 1-acyl-sn-glycerol-3-phosphate acyltransferase alpha (AGPAT1, Q99943); Diacylglycerol O-acyltransferase 1 (DGAT1, O75907); Phosphatidate phosphatase LPIN1 (LPIN1, Q14693)

## Metabolites
Coenzyme A; DG(22:0/20:2(11Z,14Z)/0:0); Dihydroxyacetone phosphate; Docosanoyl-CoA; Eicosadienoyl-CoA; Glycerol 3-phosphate; Hydrogen Ion; LPA(22:0/0:0); NAD; NADH; Osbondoyl-CoA; PA(22:0/20:2(11Z,14Z)); Phosphate; TG(22:0/20:2(11Z,14Z)/22:5(4Z,7Z,10Z,13Z,16Z)); Water

## References
PMID 18238778, PMID 21873652, PMID 16214399, PMID 8944226, PMID 24549054, PMID 7772607, PMID 14702039, PMID 17974005

Pathway: De Novo Triacylglycerol Biosynthesis TG(22:0/20:2(11Z,14Z)/22:5(4Z,7Z,10Z,13Z,16Z)) (SMP0036228, PW037130)